Pyrimidine catabolism in Mus musculus
Subsystem of Mus musculus (SchroederLabWSU/ecMMU1868-TPS), a genome-scale metabolic model of Mus musculus. It holds 93 reactions and 29 genes.

1. Cytosine deaminase (CSND), EC 3.5.4.1
   Cytosine + Water + Proton + 0.910841 prot_standard => Ammonium + Uracil  (cytoplasm)

2. Dihydrouracil dehydrogenase (NADP) (reversible) (DURAD_REV), EC 1.3.1.2
   Proton + Nicotinamide Adenine Dinucleotide Phosphate - Reduced + 1.98885 prot_Q8BW32 + Uracil => 5,6-Dihydrouracil + Nicotinamide Adenine Dinucleotide Phosphate  (cytoplasm)
   Genes: Dpyd

3. Dihydropyrimidinase (5,6-dihydrouracil) (DHPM1_EXP_1), EC 3.5.2.2
   5,6-Dihydrouracil + Water + 2.44006 prot_F6ZLZ4 => N-Carbamoyl-Beta-Alaninate + Proton  (cytoplasm)
   Genes: Dpys

4. B-ureidopropionase (UPPN), EC 3.5.1.6
   N-Carbamoyl-Beta-Alaninate + Water + 2 Proton + 20.3412 prot_Q3UEK4 => Beta-Alanine + Carbon Dioxide + Ammonium  (cytoplasm)
   Genes: Upb1

5. Dihydropyrimidinase (5,6-dihydrouracil) (DHPM1_EXP_2), EC 3.5.2.2
   5,6-Dihydrouracil + Water + 6.2807 prot_Q3TAS8 => N-Carbamoyl-Beta-Alaninate + Proton  (cytoplasm)
   Genes: Dpysl3

6. Dihydropyrimidinase (5,6-dihydrouracil) (DHPM1_EXP_3), EC 3.5.2.2
   5,6-Dihydrouracil + Water + 91.4156 prot_A0AAQ4VMY7 => N-Carbamoyl-Beta-Alaninate + Proton  (cytoplasm)
   Genes: Dpysl2

7. Dihydrouracil dehydrogenase (NADP) (DURAD), EC 1.3.1.2
   5,6-Dihydrouracil + Nicotinamide Adenine Dinucleotide Phosphate + 2.36334 prot_Q8BW32 => Proton + Nicotinamide Adenine Dinucleotide Phosphate - Reduced + Uracil  (cytoplasm)
   Genes: Dpyd

8. Pyrimidine-nucleoside phosphorylase (uracil) (reversible) (PYNP2r_REV_EXP_1), EC 2.4.2.2, 2.4.2.3
   0.0279137 prot_Q5SUC8 + Alpha-D-Ribose 1-Phosphate + Uracil => Orthophosphate + Uridine  (cytoplasm)
   Genes: Upp1

9. Pyrimidine-nucleoside phosphorylase (uracil) (PYNP2r_EXP_1), EC 2.4.2.2, 2.4.2.3
   Orthophosphate + 0.263742 prot_Q5SUC8 + Uridine => Alpha-D-Ribose 1-Phosphate + Uracil  (cytoplasm)
   Genes: Upp1

10. Pyrimidine-nucleoside phosphorylase (uracil) (reversible) (PYNP2r_REV_EXP_2), EC 2.4.2.2, 2.4.2.3
   0.0260425 prot_A0A2R8VHC9 + Alpha-D-Ribose 1-Phosphate + Uracil => Orthophosphate + Uridine  (cytoplasm)
   Genes: Upp2

11. Pyrimidine-nucleoside phosphorylase (uracil) (PYNP2r_EXP_2), EC 2.4.2.2, 2.4.2.3
   Orthophosphate + 0.246062 prot_A0A2R8VHC9 + Uridine => Alpha-D-Ribose 1-Phosphate + Uracil  (cytoplasm)
   Genes: Upp2

12. Dihydrouracil dehydrogenase (NAD) (DURADx), EC 1.3.1.1
   5,6-Dihydrouracil + Nicotinamide Adenine Dinucleotide + 0.910841 prot_standard => Proton + Nicotinamide Adenine Dinucleotide - Reduced + Uracil  (cytoplasm)

13. DUTP diphosphatase (DUTPDP), EC 3.6.1.-, 3.6.1.23, 3.6.1.9
   Deoxyuridine-5'-Triphosphate + Water + 0.910841 prot_standard => Deoxyuridine-5'-Monophosphate + Proton + Diphosphate  (cytoplasm)

14. DCMP deaminase (reversible) (DCMPDA_REV), EC 3.5.4.12
   Deoxyuridine-5'-Monophosphate + Ammonium + 0.00313254 prot_G3UYA2 => Deoxycytidylic Acid + Water + Proton  (cytoplasm)
   Genes: Dctd

15. DCMP deaminase (DCMPDA), EC 3.5.4.12
   Deoxycytidylic Acid + Water + Proton + 0.00313254 prot_G3UYA2 => Deoxyuridine-5'-Monophosphate + Ammonium  (cytoplasm)
   Genes: Dctd

16. 5'-nucleotidase (dUMP) (NTD1_EXP_1), EC 3.1.3.5, 3.1.3.89
   Deoxyuridine-5'-Monophosphate + Water + 5.34167 prot_Q9JM14 => Deoxyuridine + Orthophosphate  (cytoplasm)
   Genes: Nt5c

17. 5'-nucleotidase (dUMP) (NTD1_EXP_2), EC 3.1.3.5, 3.1.3.89
   Deoxyuridine-5'-Monophosphate + Water + 1.3581 prot_A0A0N4SVS9 => Deoxyuridine + Orthophosphate  (cytoplasm)
   Genes: Nt5c3

18. 5'-nucleotidase (dCMP) (NTD3_EXP_1), EC 3.1.3.5, 3.1.3.89
   Deoxycytidylic Acid + Water + 2.74626 prot_A0A1W2P6J4 => Deoxycytidine + Orthophosphate  (cytoplasm)
   Genes: Nt5c1b

19. Deoxycytidine kinase (ADADir), EC 2.7.1.145, 2.7.1.213, 2.7.1.74
   Adenosine Triphosphate + Deoxycytidine + 0.000107517 prot_Q80US6 => Adenosine Diphosphate + Deoxycytidylic Acid + Proton  (cytoplasm)
   Genes: Dck

20. 5'-nucleotidase (dCMP) (NTD3_EXP_2), EC 3.1.3.5, 3.1.3.89
   Deoxycytidylic Acid + Water + 28.7831 prot_Q9JM14 => Deoxycytidine + Orthophosphate  (cytoplasm)
   Genes: Nt5c

21. Deoxycytidine deaminase (DCYTD_EXP_1), EC 3.5.4.5
   Deoxycytidine + Water + Proton + 382.92 prot_Q8R219 => Deoxyuridine + Ammonium  (cytoplasm)
   Genes: Cda

22. Deoxycytidine deaminase (DCYTD_EXP_2), EC 3.5.4.5
   Deoxycytidine + Water + Proton + 4.1859 prot_E0CXQ9 => Deoxyuridine + Ammonium  (cytoplasm)
   Genes: Aicda

23. 5'-nucleotidase (dCMP) (NTD3_EXP_3), EC 3.1.3.5, 3.1.3.89
   Deoxycytidylic Acid + Water + 0.11386 prot_P43081 => Deoxycytidine + Orthophosphate  (cytoplasm)
   Genes: Guca1a

24. 5'-nucleotidase (dCMP) (NTD3_EXP_4), EC 3.1.3.5, 3.1.3.89
   Deoxycytidylic Acid + Water + 9.4162 prot_A3KFX0 => Deoxycytidine + Orthophosphate  (cytoplasm)
   Genes: Nt5c1a

25. 5'-nucleotidase (dCMP) (NTD3_EXP_5), EC 3.1.3.5, 3.1.3.89
   Deoxycytidylic Acid + Water + 0.022587 prot_A0A0N4SVS9 => Deoxycytidine + Orthophosphate  (cytoplasm)
   Genes: Nt5c3

26. 5'-nucleotidase (dCMP) (NTD3_EXP_6), EC 3.1.3.5, 3.1.3.89
   Deoxycytidylic Acid + Water + 14.7833 prot_Q61503 => Deoxycytidine + Orthophosphate  (cytoplasm)
   Genes: Nt5e

27. 5'-nucleotidase (UMP) (NTD2), EC 3.1.3.5
   Water + 0.0313156 prot_A0A0N4SVS9 + Uridine-5'-Monophosphate => Orthophosphate + Uridine  (cytoplasm)
   Genes: Nt5c3

28. 5'-nucleotidase (UMP), lysosome (NTD2l_EXP_1), EC 3.1.3.5
   Water [lysosome] + 0.0254192 prot_A0A5F8MPS7 [cytoplasm] + Uridine-5'-Monophosphate [lysosome] => Orthophosphate [lysosome] + Uridine [lysosome]
   Genes: Acp2

29. 5'-nucleotidase (UMP), lysosome (NTD2l_EXP_2), EC 3.1.3.5
   Water [lysosome] + 10.1197 prot_Q8CE08 [cytoplasm] + Uridine-5'-Monophosphate [lysosome] => Orthophosphate [lysosome] + Uridine [lysosome]
   Genes: Acp3

30. 5'-nucleotidase (UMP), lysosome (NTD2l_EXP_3), EC 3.1.3.5
   Water [lysosome] + 0.0244081 prot_Q8BP40 [cytoplasm] + Uridine-5'-Monophosphate [lysosome] => Orthophosphate [lysosome] + Uridine [lysosome]
   Genes: Acp6

31. 5'-nucleotidase (UMP), lysosome (NTD2l_EXP_4), EC 3.1.3.5
   Water [lysosome] + 0.0188638 prot_Q05117 [cytoplasm] + Uridine-5'-Monophosphate [lysosome] => Orthophosphate [lysosome] + Uridine [lysosome]
   Genes: Acp5

32. 5'-nucleotidase (CMP) (NTD4_EXP_1), EC 3.1.3.5, 3.1.3.91
   Cytidine 5'-Monophosphate + Water + 0.0186565 prot_A0A0N4SVS9 => Cytidine + Orthophosphate  (cytoplasm)
   Genes: Nt5c3

33. Cytidine deaminase (CYTD_EXP_1), EC 3.5.4.5
   Cytidine + Water + Proton + 359.944 prot_Q8R219 => Ammonium + Uridine  (cytoplasm)
   Genes: Cda

34. Cytidine deaminase (CYTD_EXP_2), EC 3.5.4.5
   Cytidine + Water + Proton + 1.47367 prot_E0CXQ9 => Ammonium + Uridine  (cytoplasm)
   Genes: Aicda

35. 5'-nucleotidase (CMP) (NTD4_EXP_2), EC 3.1.3.5, 3.1.3.91
   Cytidine 5'-Monophosphate + Water + 0.295295 prot_A0A494BAN2 => Cytidine + Orthophosphate  (cytoplasm)
   Genes: Nt5c2

36. 5'-nucleotidase (CMP) (NTD4_EXP_3), EC 3.1.3.5, 3.1.3.91
   Cytidine 5'-Monophosphate + Water + 9.4162 prot_A3KFX0 => Cytidine + Orthophosphate  (cytoplasm)
   Genes: Nt5c1a

37. 5'-nucleotidase (CMP) (NTD4_EXP_4), EC 3.1.3.5, 3.1.3.91
   Cytidine 5'-Monophosphate + Water + 12.8046 prot_Q9JM14 => Cytidine + Orthophosphate  (cytoplasm)
   Genes: Nt5c

38. 5'-nucleotidase (CMP) (NTD4_EXP_5), EC 3.1.3.5, 3.1.3.91
   Cytidine 5'-Monophosphate + Water + 14.7833 prot_Q61503 => Cytidine + Orthophosphate  (cytoplasm)
   Genes: Nt5e

39. 5'-nucleotidase (CMP) (NTD4_EXP_6), EC 3.1.3.5, 3.1.3.91
   Cytidine 5'-Monophosphate + Water + 1.6975 prot_A0A1W2P6J4 => Cytidine + Orthophosphate  (cytoplasm)
   Genes: Nt5c1b

40. 5'-nucleotidase (CMP), lysosome (NTD4l_EXP_1), EC 3.1.3.5, 3.1.3.91
   Cytidine 5'-Monophosphate [lysosome] + Water [lysosome] + 0.0254192 prot_A0A5F8MPS7 [cytoplasm] => Cytidine [lysosome] + Orthophosphate [lysosome]
   Genes: Acp2

41. 5'-nucleotidase (CMP), lysosome (NTD4l_EXP_2), EC 3.1.3.5, 3.1.3.91
   Cytidine 5'-Monophosphate [lysosome] + Water [lysosome] + 10.1197 prot_Q8CE08 [cytoplasm] => Cytidine [lysosome] + Orthophosphate [lysosome]
   Genes: Acp3

42. 5'-nucleotidase (CMP), lysosome (NTD4l_EXP_3), EC 3.1.3.5, 3.1.3.91
   Cytidine 5'-Monophosphate [lysosome] + Water [lysosome] + 0.0244081 prot_Q8BP40 [cytoplasm] => Cytidine [lysosome] + Orthophosphate [lysosome]
   Genes: Acp6

43. 5'-nucleotidase (CMP), lysosome (NTD4l_EXP_4), EC 3.1.3.5, 3.1.3.91
   Cytidine 5'-Monophosphate [lysosome] + Water [lysosome] + 0.0188638 prot_Q05117 [cytoplasm] => Cytidine [lysosome] + Orthophosphate [lysosome]
   Genes: Acp5

44. 5'-nucleotidase (dTMP) (NTD5_EXP_1), EC 3.1.3.35, 3.1.3.5, 3.1.3.89
   Deoxythymidine-5'-Phosphate + Water + 5.34167 prot_Q9JM14 => Orthophosphate + Thymidine  (cytoplasm)
   Genes: Nt5c

45. Thymidine phosphorylase (TMDPP), EC 2.4.2.2, 2.4.2.4
   Orthophosphate + 0.880454 prot_Q9D6E8 + Thymidine => 2-Deoxy-D-Ribose 1-Phosphate + Thymine  (cytoplasm)
   Genes: Tymp

46. 2-deoxy-D-ribose 1-phosphate phosphorylase (2DR1PP)
   2-Deoxy-D-Ribose 1-Phosphate + Water + 0.910841 prot_standard => 2-Deoxy-D-Ribose + Orthophosphate  (cytoplasm)

47. Thymidine phosphorylase (reversible) (TMDPP_REV), EC 2.4.2.2, 2.4.2.4
   2-Deoxy-D-Ribose 1-Phosphate + 416.282 prot_Q9D6E8 + Thymine => Orthophosphate + Thymidine  (cytoplasm)
   Genes: Tymp

48. Dihydrothymin dehydrogenase (NADP) (reversible) (DURAD2_REV), EC 1.3.1.2
   Proton + Nicotinamide Adenine Dinucleotide Phosphate - Reduced + 3.03788 prot_Q8BW32 + Thymine => 5,6-Dihydrothymine + Nicotinamide Adenine Dinucleotide Phosphate  (cytoplasm)
   Genes: Dpyd

49. Dihydropyrimidinase (dihydrothymine) (DHPM2), EC 3.5.2.2
   5,6-Dihydrothymine + Water + 0.0139706 prot_F6ZLZ4 => 3-Ureidoisobutyrate + Proton  (cytoplasm)
   Genes: Dpys

50. Beta-ureidopropionase (D-3-amino-isobutanoate forming) (BUP2)
   3-Ureidoisobutyrate + Water + 2 Proton + 20.3412 prot_Q3UEK4 => D-3-Amino-Isobutanoate + Carbon Dioxide + Ammonium  (cytoplasm)
   Genes: Upb1

51. Dihydrothymin dehydrogenase (NADP) (DURAD2), EC 1.3.1.2
   5,6-Dihydrothymine + Nicotinamide Adenine Dinucleotide Phosphate + 2.36334 prot_Q8BW32 => Proton + Nicotinamide Adenine Dinucleotide Phosphate - Reduced + Thymine  (cytoplasm)
   Genes: Dpyd

52. 5,6-Dihydrothymine:NAD+ oxidoreductase Pyrimidine metabolism EC:1.3.1.1 (r0330)
   Proton + Nicotinamide Adenine Dinucleotide - Reduced + 0.910841 prot_standard + Thymine => 5,6-Dihydrothymine + Nicotinamide Adenine Dinucleotide  (cytoplasm)

53. 5'-nucleotidase (dTMP) (NTD5_EXP_2), EC 3.1.3.35, 3.1.3.5, 3.1.3.89
   Deoxythymidine-5'-Phosphate + Water + 2.07361 prot_A0A494BAN2 => Orthophosphate + Thymidine  (cytoplasm)
   Genes: Nt5c2

54. 5'-nucleotidase (dTMP) (NTD5_EXP_3), EC 3.1.3.35, 3.1.3.5, 3.1.3.89
   Deoxythymidine-5'-Phosphate + Water + 9.4162 prot_A3KFX0 => Orthophosphate + Thymidine  (cytoplasm)
   Genes: Nt5c1a

55. 5'-nucleotidase (dTMP) (NTD5_EXP_4), EC 3.1.3.35, 3.1.3.5, 3.1.3.89
   Deoxythymidine-5'-Phosphate + Water + 1.3581 prot_A0A0N4SVS9 => Orthophosphate + Thymidine  (cytoplasm)
   Genes: Nt5c3

56. 5'-nucleotidase (dTMP) (NTD5_EXP_5), EC 3.1.3.35, 3.1.3.5, 3.1.3.89
   Deoxythymidine-5'-Phosphate + Water + 14.7833 prot_Q61503 => Orthophosphate + Thymidine  (cytoplasm)
   Genes: Nt5e

57. 5'-nucleotidase (dTMP) (NTD5_EXP_6), EC 3.1.3.35, 3.1.3.5, 3.1.3.89
   Deoxythymidine-5'-Phosphate + Water + 8.00694 prot_A0A1W2P6J4 => Orthophosphate + Thymidine  (cytoplasm)
   Genes: Nt5c1b

58. 5'-nucleotidase (dTMP), lysosomal (NTD5l_EXP_1), EC 3.1.3.35, 3.1.3.5, 3.1.3.89
   Deoxythymidine-5'-Phosphate [lysosome] + Water [lysosome] + 0.0254192 prot_A0A5F8MPS7 [cytoplasm] => Orthophosphate [lysosome] + Thymidine [lysosome]
   Genes: Acp2

59. 5'-nucleotidase (dTMP), lysosomal (NTD5l_EXP_2), EC 3.1.3.35, 3.1.3.5, 3.1.3.89
   Deoxythymidine-5'-Phosphate [lysosome] + Water [lysosome] + 10.1197 prot_Q8CE08 [cytoplasm] => Orthophosphate [lysosome] + Thymidine [lysosome]
   Genes: Acp3

60. 5'-nucleotidase (dTMP), lysosomal (NTD5l_EXP_3), EC 3.1.3.35, 3.1.3.5, 3.1.3.89
   Deoxythymidine-5'-Phosphate [lysosome] + Water [lysosome] + 0.0244081 prot_Q8BP40 [cytoplasm] => Orthophosphate [lysosome] + Thymidine [lysosome]
   Genes: Acp6

61. 5'-nucleotidase (dTMP), lysosomal (NTD5l_EXP_4), EC 3.1.3.35, 3.1.3.5, 3.1.3.89
   Deoxythymidine-5'-Phosphate [lysosome] + Water [lysosome] + 0.0188638 prot_Q05117 [cytoplasm] => Orthophosphate [lysosome] + Thymidine [lysosome]
   Genes: Acp5

62. Uridine triphosphate pyrophosphohydrolase Pyrimidine metabolism EC:3.6.1.19 (r0166), EC 3.6.1.8, 3.6.1.9
   Water [extracellular] + 0.0135468 prot_Q60I30 [cytoplasm] + Uridine-5'-TrIphosphate [extracellular] => Proton [extracellular] + Diphosphate [extracellular] + Uridine-5'-Monophosphate [extracellular]
   Genes: Itpa

63. 5,6-Dihydrothymine:NAD+ oxidoreductase Pyrimidine metabolism EC:1.3.1.1 (r0331)
   Proton [mitochondrion] + Nicotinamide Adenine Dinucleotide - Reduced [mitochondrion] + 0.910841 prot_standard [cytoplasm] + Thymine [mitochondrion] => 5,6-Dihydrothymine [mitochondrion] + Nicotinamide Adenine Dinucleotide [mitochondrion]

64. D-3-Amino-isobutanoate:pyruvate aminotransferase, mitochondrial (D3AIBTm), EC 2.6.1.40
   D-3-Amino-Isobutanoate [mitochondrion] + 44.0185 prot_B7ZP16 [cytoplasm] + Pyruvate [mitochondrion] => 2-Methyl-3-Oxopropanoate [mitochondrion] + L-Alanine [mitochondrion]
   Genes: Agxt2

65. D-3-Amino-isobutanoate:pyruvate aminotransferase, mitochondrial (reversible) (D3AIBTm_REV), EC 2.6.1.40
   2-Methyl-3-Oxopropanoate [mitochondrion] + L-Alanine [mitochondrion] + 0.352148 prot_B7ZP16 [cytoplasm] => D-3-Amino-Isobutanoate [mitochondrion] + Pyruvate [mitochondrion]
   Genes: Agxt2

66. (R)-3-Amino-2-methylpropanoate:2-oxoglutarate aminotransferase EC:2.6.1.22 (r0483)
   D-3-Amino-Isobutanoate [mitochondrion] + 2-Oxoglutarate [mitochondrion] + 10.8399 prot_F6RN86 [cytoplasm] => 2-Methyl-3-Oxopropanoate [mitochondrion] + L-Glutamate [mitochondrion]
   Genes: Abat

67. (R)-3-Amino-2-methylpropanoate:2-oxoglutarate aminotransferase EC:2.6.1.22 (reversible) (r0483_REV)
   2-Methyl-3-Oxopropanoate [mitochondrion] + L-Glutamate [mitochondrion] + 1.86179 prot_F6RN86 [cytoplasm] => D-3-Amino-Isobutanoate [mitochondrion] + 2-Oxoglutarate [mitochondrion]
   Genes: Abat

68. CDP diphosphohydrolase Pyrimidine metabolism EC:3.6.1.5 (r0139_EXP_1), EC 3.6.1.6
   Cytidine-5'-DIphosphate [extracellular] + Water [extracellular] + 0.00221415 prot_D6RFA9 [cytoplasm] => Cytidine 5'-Monophosphate [extracellular] + Proton [extracellular] + Orthophosphate [extracellular]
   Genes: Entpd1

69. CDP diphosphohydrolase Pyrimidine metabolism EC:3.6.1.5 (reversible) (r0139_REV_EXP_1), EC 3.6.1.6
   Cytidine 5'-Monophosphate [extracellular] + Proton [extracellular] + Orthophosphate [extracellular] + 0.00221415 prot_D6RFA9 [cytoplasm] => Cytidine-5'-DIphosphate [extracellular] + Water [extracellular]
   Genes: Entpd1

70. CDP diphosphohydrolase Pyrimidine metabolism EC:3.6.1.5 (r0139_EXP_2), EC 3.6.1.6
   Cytidine-5'-DIphosphate [extracellular] + Water [extracellular] + 0.0190517 prot_Q8BFW6 [cytoplasm] => Cytidine 5'-Monophosphate [extracellular] + Proton [extracellular] + Orthophosphate [extracellular]
   Genes: Entpd3

71. CDP diphosphohydrolase Pyrimidine metabolism EC:3.6.1.5 (reversible) (r0139_REV_EXP_2), EC 3.6.1.6
   Cytidine 5'-Monophosphate [extracellular] + Proton [extracellular] + Orthophosphate [extracellular] + 0.0190517 prot_Q8BFW6 [cytoplasm] => Cytidine-5'-DIphosphate [extracellular] + Water [extracellular]
   Genes: Entpd3

72. CDP diphosphohydrolase Pyrimidine metabolism EC:3.6.1.5 (r0139_EXP_3), EC 3.6.1.6
   Cytidine-5'-DIphosphate [extracellular] + Water [extracellular] + 3.03613 prot_A0A0A6YY80 [cytoplasm] => Cytidine 5'-Monophosphate [extracellular] + Proton [extracellular] + Orthophosphate [extracellular]
   Genes: Entpd8

73. CDP diphosphohydrolase Pyrimidine metabolism EC:3.6.1.5 (reversible) (r0139_REV_EXP_3), EC 3.6.1.6
   Cytidine 5'-Monophosphate [extracellular] + Proton [extracellular] + Orthophosphate [extracellular] + 2.78788 prot_A0A0A6YY80 [cytoplasm] => Cytidine-5'-DIphosphate [extracellular] + Water [extracellular]
   Genes: Entpd8

74. CTP diphosphohydrolase Pyrimidine metabolism EC:3.6.1.5 (reversible) (r0149_REV_EXP_1), EC 3.6.1.15
   Cytidine-5'-DIphosphate [extracellular] + Proton [extracellular] + Orthophosphate [extracellular] + 0.00221415 prot_D6RFA9 [cytoplasm] => Cytidine-5'-Triphosphate [extracellular] + Water [extracellular]
   Genes: Entpd1

75. CTP diphosphohydrolase Pyrimidine metabolism EC:3.6.1.5 (r0149_EXP_1), EC 3.6.1.15
   Cytidine-5'-Triphosphate [extracellular] + Water [extracellular] + 0.00221415 prot_D6RFA9 [cytoplasm] => Cytidine-5'-DIphosphate [extracellular] + Proton [extracellular] + Orthophosphate [extracellular]
   Genes: Entpd1

76. CTP diphosphohydrolase Pyrimidine metabolism EC:3.6.1.5 (reversible) (r0149_REV_EXP_2), EC 3.6.1.15
   Cytidine-5'-DIphosphate [extracellular] + Proton [extracellular] + Orthophosphate [extracellular] + 0.0190517 prot_Q8BFW6 [cytoplasm] => Cytidine-5'-Triphosphate [extracellular] + Water [extracellular]
   Genes: Entpd3

77. CTP diphosphohydrolase Pyrimidine metabolism EC:3.6.1.5 (r0149_EXP_2), EC 3.6.1.15
   Cytidine-5'-Triphosphate [extracellular] + Water [extracellular] + 0.0190517 prot_Q8BFW6 [cytoplasm] => Cytidine-5'-DIphosphate [extracellular] + Proton [extracellular] + Orthophosphate [extracellular]
   Genes: Entpd3

78. CTP diphosphohydrolase Pyrimidine metabolism EC:3.6.1.5 (reversible) (r0149_REV_EXP_3), EC 3.6.1.15
   Cytidine-5'-DIphosphate [extracellular] + Proton [extracellular] + Orthophosphate [extracellular] + 3.03613 prot_A0A0A6YY80 [cytoplasm] => Cytidine-5'-Triphosphate [extracellular] + Water [extracellular]
   Genes: Entpd8

79. CTP diphosphohydrolase Pyrimidine metabolism EC:3.6.1.5 (r0149_EXP_3), EC 3.6.1.15
   Cytidine-5'-Triphosphate [extracellular] + Water [extracellular] + 2.99724 prot_A0A0A6YY80 [cytoplasm] => Cytidine-5'-DIphosphate [extracellular] + Proton [extracellular] + Orthophosphate [extracellular]
   Genes: Entpd8

80. 2-Deoxyguanosine 5-triphosphate pyrophosphohydrolase Purine metabolism EC:3.6.1.19 (r0410), EC 3.6.1.-, 3.6.1.9
   Deoxyguanosine-5'-Triphosphate [extracellular] + Water [extracellular] + 0.0135468 prot_Q60I30 [cytoplasm] => Dgmp [extracellular] + Proton [extracellular] + Diphosphate [extracellular]
   Genes: Itpa

81. 2-Deoxyguanosine 5-triphosphate pyrophosphohydrolase Purine metabolism EC:3.6.1.19 (reversible) (r0410_REV), EC 3.6.1.-, 3.6.1.9
   Dgmp [extracellular] + Proton [extracellular] + Diphosphate [extracellular] + 0.0769937 prot_Q60I30 [cytoplasm] => Deoxyguanosine-5'-Triphosphate [extracellular] + Water [extracellular]
   Genes: Itpa

82. DTDP diphosphohydrolase Pyrimidine metabolism EC:3.6.1.5 (r0494_EXP_1)
   Deoxythymidine-5'-Diphosphate [extracellular] + Water [extracellular] + 0.00221415 prot_D6RFA9 [cytoplasm] => Deoxythymidine-5'-Phosphate [extracellular] + Proton [extracellular] + Orthophosphate [extracellular]
   Genes: Entpd1

83. DTDP diphosphohydrolase Pyrimidine metabolism EC:3.6.1.5 (reversible) (r0494_REV_EXP_1)
   Deoxythymidine-5'-Phosphate [extracellular] + Proton [extracellular] + Orthophosphate [extracellular] + 0.00221415 prot_D6RFA9 [cytoplasm] => Deoxythymidine-5'-Diphosphate [extracellular] + Water [extracellular]
   Genes: Entpd1

84. DTDP diphosphohydrolase Pyrimidine metabolism EC:3.6.1.5 (r0494_EXP_2)
   Deoxythymidine-5'-Diphosphate [extracellular] + Water [extracellular] + 0.0190517 prot_Q8BFW6 [cytoplasm] => Deoxythymidine-5'-Phosphate [extracellular] + Proton [extracellular] + Orthophosphate [extracellular]
   Genes: Entpd3

85. DTDP diphosphohydrolase Pyrimidine metabolism EC:3.6.1.5 (reversible) (r0494_REV_EXP_2)
   Deoxythymidine-5'-Phosphate [extracellular] + Proton [extracellular] + Orthophosphate [extracellular] + 0.0190517 prot_Q8BFW6 [cytoplasm] => Deoxythymidine-5'-Diphosphate [extracellular] + Water [extracellular]
   Genes: Entpd3

86. DTDP diphosphohydrolase Pyrimidine metabolism EC:3.6.1.5 (r0494_EXP_3)
   Deoxythymidine-5'-Diphosphate [extracellular] + Water [extracellular] + 0.00356428 prot_A0A0A6YY80 [cytoplasm] => Deoxythymidine-5'-Phosphate [extracellular] + Proton [extracellular] + Orthophosphate [extracellular]
   Genes: Entpd8

87. DTDP diphosphohydrolase Pyrimidine metabolism EC:3.6.1.5 (reversible) (r0494_REV_EXP_3)
   Deoxythymidine-5'-Phosphate [extracellular] + Proton [extracellular] + Orthophosphate [extracellular] + 0.00356428 prot_A0A0A6YY80 [cytoplasm] => Deoxythymidine-5'-Diphosphate [extracellular] + Water [extracellular]
   Genes: Entpd8

88. DTTP nucleotidohydrolase Pyrimidine metabolism EC:3.6.1.39 (reversible) (r0497_REV_EXP_1), EC 3.6.1.5
   Deoxythymidine-5'-Diphosphate [extracellular] + Proton [extracellular] + Orthophosphate [extracellular] + 0.00221415 prot_D6RFA9 [cytoplasm] => Deoxythymidine-5'-Triphosphate [extracellular] + Water [extracellular]
   Genes: Entpd1

89. DTTP nucleotidohydrolase Pyrimidine metabolism EC:3.6.1.39 (r0497_EXP_1), EC 3.6.1.5
   Deoxythymidine-5'-Triphosphate [extracellular] + Water [extracellular] + 0.00221415 prot_D6RFA9 [cytoplasm] => Deoxythymidine-5'-Diphosphate [extracellular] + Proton [extracellular] + Orthophosphate [extracellular]
   Genes: Entpd1

90. DTTP nucleotidohydrolase Pyrimidine metabolism EC:3.6.1.39 (reversible) (r0497_REV_EXP_2), EC 3.6.1.5
   Deoxythymidine-5'-Diphosphate [extracellular] + Proton [extracellular] + Orthophosphate [extracellular] + 0.0190517 prot_Q8BFW6 [cytoplasm] => Deoxythymidine-5'-Triphosphate [extracellular] + Water [extracellular]
   Genes: Entpd3

91. DTTP nucleotidohydrolase Pyrimidine metabolism EC:3.6.1.39 (r0497_EXP_2), EC 3.6.1.5
   Deoxythymidine-5'-Triphosphate [extracellular] + Water [extracellular] + 0.0190517 prot_Q8BFW6 [cytoplasm] => Deoxythymidine-5'-Diphosphate [extracellular] + Proton [extracellular] + Orthophosphate [extracellular]
   Genes: Entpd3

92. DTTP nucleotidohydrolase Pyrimidine metabolism EC:3.6.1.39 (reversible) (r0497_REV_EXP_3), EC 3.6.1.5
   Deoxythymidine-5'-Diphosphate [extracellular] + Proton [extracellular] + Orthophosphate [extracellular] + 0.00356428 prot_A0A0A6YY80 [cytoplasm] => Deoxythymidine-5'-Triphosphate [extracellular] + Water [extracellular]
   Genes: Entpd8

93. DTTP nucleotidohydrolase Pyrimidine metabolism EC:3.6.1.39 (r0497_EXP_3), EC 3.6.1.5
   Deoxythymidine-5'-Triphosphate [extracellular] + Water [extracellular] + 3.77497 prot_A0A0A6YY80 [cytoplasm] => Deoxythymidine-5'-Diphosphate [extracellular] + Proton [extracellular] + Orthophosphate [extracellular]
   Genes: Entpd8